One subsystem of AGORA2 Clostridium clostridioforme 90A7, a genome-scale metabolic model of Clostridium clostridioforme 90A7, version 2.01: 37 reactions and 105 genes.

1. 6-phospho-beta-glucosidase, EC 3.2.1.86
   Water + Salicin 6-phosphate -> 2-(Hydroxymethyl)phenol + D-Glucose 6-phosphate  (cytosol)
   Genes: HMPREF1082_RS08180

2. alpha-D-Glucose 6-phosphate ketol-isomerase, EC 5.3.1.9
   D-Glucose 6-phosphate <-> beta-D-glucose 6-phosphate  (cytosol)
   Genes: WP_002566351.1 or HMPREF1082_RS00490

3. beta-D-Glucose 6-phosphate ketol-isomerase, EC 5.3.1.9
   beta-D-glucose 6-phosphate <-> D-Fructose 6-phosphate  (cytosol)
   Genes: HMPREF1082_RS00490 or WP_002566351.1

4. Phosphofructokinase, EC 2.7.1.11
   ATP + D-Fructose 6-phosphate -> ADP + D-Fructose 1,6-bisphosphate + proton  (cytosol)
   Genes: WP_002574365.1 or WP_002564617.1 or HMPREF1082_RS28330 or WP_002574359.1 or HMPREF1082_RS23935 or HMPREF1082_RS19425 or HMPREF1082_RS16755 or WP_002590648.1 or WP_002591227.1 or HMPREF1082_RS12575 or WP_002592071.1 or WP_002565848.1 or HMPREF1082_RS23355 or HMPREF1082_RS19395

5. Fructose-Bisphosphate Aldolase, EC 4.1.2.13
   D-Fructose 1,6-bisphosphate <-> Dihydroxyacetone phosphate + Glyceraldehyde 3-phosphate  (cytosol)
   Genes: (HMPREF1082_RS16765 or HMPREF1082_RS26120 or HMPREF1082_RS01155 or HMPREF1082_RS01525 or HMPREF1082_RS27330 or HMPREF1082_RS16760 or HMPREF1082_RS01185 or HMPREF1082_RS25290 or HMPREF1082_RS10340 or HMPREF1082_RS01190 or HMPREF1082_RS12830) or HMPREF1082_RS19005

6. Triose-Phosphate Isomerase, EC 5.3.1.1
   Dihydroxyacetone phosphate <-> Glyceraldehyde 3-phosphate  (cytosol)
   Genes: HMPREF1082_RS08130 or HMPREF1082_RS23930 or HMPREF1082_RS16750

7. Glyceraldehyde-3-Phosphate Dehydrogenase, EC 1.2.1.12, 1.2.1.59
   Glyceraldehyde 3-phosphate + Nicotinamide adenine dinucleotide + hydrogenphosphate <-> 3-Phospho-D-glyceroyl phosphate + proton + Nicotinamide adenine dinucleotide - reduced  (cytosol)
   Genes: HMPREF1082_RS08120

8. Acylphosphatase, EC 3.6.1.7
   3-Phospho-D-glyceroyl phosphate + Water -> 3-Phospho-D-glycerate + proton + hydrogenphosphate  (cytosol)
   Genes: HMPREF1082_RS18290

9. Phosphoglycerate Kinase, EC 2.7.2.3
   3-Phospho-D-glycerate + ATP <-> 3-Phospho-D-glyceroyl phosphate + ADP  (cytosol)
   Genes: (HMPREF1082_RS08125 or WP_002574025.1) or (WP_002590009.1 or WP_002591169.1 or HMPREF1082_RS16380 or WP_002589662.1 or HMPREF1082_RS07475 or HMPREF1082_RS04185)

10. Diphosphoglyceromutase, EC 5.4.2.4
   3-Phospho-D-glyceroyl phosphate <-> 2,3-bisphosphonato-D-glycerate(5-) + proton  (cytosol)
   Genes: HMPREF1082_RS24930

11. Phosphoglycerate Mutase, EC 5.4.2.1, 5.4.2.11, 5.4.2.12
   D-Glycerate 2-phosphate <-> 3-Phospho-D-glycerate  (cytosol)
   Genes: (WP_002578034.1 or WP_002591878.1 or WP_002574364.1) or (HMPREF1082_RS08135 or WP_002589926.1) or HMPREF1082_RS06860

12. Fructose-Bisphosphatase, EC 3.1.3.11
   D-Fructose 1,6-bisphosphate + Water -> D-Fructose 6-phosphate + hydrogenphosphate  (cytosol)
   Genes: (HMPREF1082_RS22200 or HMPREF1082_RS03425) or (HMPREF1082_RS08115 or HMPREF1082_RS01615)

13. Glucose-6-Phosphate Isomerase, EC 5.3.1.9
   D-Glucose 6-phosphate <-> D-Fructose 6-phosphate  (cytosol)
   Genes: WP_002566351.1 or HMPREF1082_RS00490

14. Phosphoglucomutase, EC 5.4.2.2, 5.4.2.5, 5.4.2.8
   D-Glucose 1-phosphate <-> D-Glucose 6-phosphate  (cytosol)
   Genes: WP_002592181.1 or WP_002592205.1

15. Salicin 6 phosphate glucohydrolase, EC 3.2.1.86
   Water + Salicin 6-phosphate -> 2-(Hydroxymethyl)phenol + beta-D-glucose 6-phosphate  (cytosol)
   Genes: HMPREF1082_RS08180 or HMPREF1082_RS08180

16. Arbutin 6-phosphate glucohydrolase, EC 3.2.1.86
   Arbutin 6-phosphate + Water -> D-Glucose 6-phosphate + Hydroquinone  (cytosol)
   Genes: HMPREF1082_RS08180

17. Arbutin 6-phosphate glucohydrolase, EC 3.2.1.86
   Arbutin 6-phosphate + Water -> beta-D-glucose 6-phosphate + Hydroquinone  (cytosol)
   Genes: HMPREF1082_RS08180 or HMPREF1082_RS08180

18. alcohol dehydrogenase (ethanol), EC 1.1.1.1, 1.1.1.71
   Ethanol + Nicotinamide adenine dinucleotide <-> Acetaldehyde + proton + Nicotinamide adenine dinucleotide - reduced  (cytosol)
   Genes: (WP_002565815.1 or WP_002589774.1 or WP_002590078.1 or WP_002592339.1 or HMPREF1082_RS27515 or HMPREF1082_RS07560 or HMPREF1082_RS04665) or (HMPREF1082_RS04665 or HMPREF1082_RS07560 or WP_002589774.1 or HMPREF1082_RS27515 or WP_002592339.1 or WP_002590078.1 or WP_002565815.1)

19. Aldehyde Dehydrogenase (Acetaldehyde, NAD), EC 1.2.1.3, 1.2.1.5
   Acetaldehyde + Water + Nicotinamide adenine dinucleotide -> Acetate + 2 proton + Nicotinamide adenine dinucleotide - reduced  (cytosol)
   Genes: HMPREF1082_RS01530 or WP_002575718.1 or WP_002568442.1 or HMPREF1082_RS12430

20. Acetyl Coenzyme A Synthetase, EC 6.2.1.1
   Acetate + ATP + Coenzyme A -> Acetyl-CoA + AMP + Diphosphate  (cytosol)

21. pyruvate dehydrogenase (dihydrolipoamide) reversible, EC 2.3.1.12
   S-Acetyldihydrolipoamide + Coenzyme A <-> Acetyl-CoA + dihydrolipoamide  (cytosol)
   Genes: HMPREF1082_RS03665

22. pyruvate dehydrogenase (dihydrolipoamide dehydrogenase), EC 1.8.1.4
   dihydrolipoamide + Nicotinamide adenine dinucleotide -> proton + lipoamide + Nicotinamide adenine dinucleotide - reduced  (cytosol)
   Genes: (HMPREF1082_RS08520 or HMPREF1082_RS27220 or HMPREF1082_RS03680 or HMPREF1082_RS16590) or HMPREF1082_RS23130

23. aldehyde dehydrogenase D glyceraldehyde NAD
   D-Glyceraldehyde + Water + Nicotinamide adenine dinucleotide -> D-glycerate + 2 proton + Nicotinamide adenine dinucleotide - reduced  (cytosol)
   Genes: HMPREF1082_RS12430 or WP_002568442.1 or WP_002575718.1 or HMPREF1082_RS01530

24. 6-phospho-beta-glucosidase, EC 3.2.1.86
   6-Phospho-beta-D-glucosyl-(1,4)-D-glucose + Water -> D-Glucose 6-phosphate + D-glucose  (cytosol)
   Genes: HMPREF1082_RS08180 or HMPREF1082_RS08180

25. aldose 1-epimerase (glucose), reversible, EC 5.1.3.3
   beta D-glucose <-> D-glucose  (cytosol)
   Genes: WP_002591233.1 or HMPREF1082_RS22155

26. Hexokinase (D-Glucose:ATP), EC 2.7.1.1, 2.7.1.2
   ATP + D-glucose -> ADP + D-Glucose 6-phosphate + proton  (cytosol)
   Genes: WP_002592303.1 or HMPREF1082_RS25830

27. Enolase, EC 4.2.1.11
   D-Glycerate 2-phosphate <-> Water + Phosphoenolpyruvate  (cytosol)
   Genes: HMPREF1082_RS12055 or WP_002590605.1

28. Pyruvate Kinase, EC 2.7.1.40
   ADP + proton + Phosphoenolpyruvate -> ATP + Pyruvate  (cytosol)
   Genes: HMPREF1082_RS03945 or WP_002567945.1

29. L-Lactate Dehydrogenase, EC 1.1.1.27
   L-lactate + Nicotinamide adenine dinucleotide <-> proton + Nicotinamide adenine dinucleotide - reduced + Pyruvate  (cytosol)
   Genes: (HMPREF1082_RS13250 or HMPREF1082_RS05435 or WP_024725852.1) or (HMPREF1082_RS05435 or HMPREF1082_RS13250 or WP_024725852.1)

30. Pyruvate,phosphate dikinase., EC 2.7.9.1
   ATP + hydrogenphosphate + Pyruvate -> AMP + proton + Phosphoenolpyruvate + Diphosphate  (cytosol)
   Genes: WP_002577945.1 or HMPREF1082_RS04810

31. phosphoenolpyruvate synthase, EC 2.7.9.2
   ATP + Water + Pyruvate -> AMP + 2 proton + Phosphoenolpyruvate + hydrogenphosphate  (cytosol)
   Genes: WP_002591428.1 or HMPREF1082_RS17930 or HMPREF1082_RS27385

32. fructose-1-phosphate kinase, EC 2.7.1.56
   ATP + D-Fructose 1-phosphate -> ADP + D-Fructose 1,6-bisphosphate + proton  (cytosol)
   Genes: ((WP_002589792.1 or HMPREF1082_RS14345 or HMPREF1082_RS05310 or WP_002590862.1) and unknown gene) or (HMPREF1082_RS09185 or WP_002590206.1)

33. fructose-1-phosphatase
   D-Fructose 1-phosphate + Water -> D-Fructose + hydrogenphosphate  (cytosol)
   Genes: WP_002590823.1

34. glucose-1-phosphate adenylyltransferase, EC 2.7.7.27
   ATP + D-Glucose 1-phosphate + proton -> ADP alpha-D-glucoside(2-) + Diphosphate  (cytosol)
   Genes: HMPREF1082_RS09785 and (WP_002590290.1 or WP_002590289.1 or HMPREF1082_RS00575 or WP_002577227.1 or HMPREF1082_RS09780 or HMPREF1082_RS00580)

35. ATPD-glucose 6-phosphotransferase, EC 2.7.1.1
   ATP + beta D-glucose -> ADP + beta-D-glucose 6-phosphate + proton  (cytosol)
   Genes: HMPREF1082_RS25830 or WP_002592303.1

36. Phosphoenolpyruvate Carboxykinase (GTP), EC 4.1.1.32
   GTP + Oxaloacetate -> Carbon dioxide + GDP + Phosphoenolpyruvate  (cytosol)
   Genes: WP_002591520.1 or HMPREF1082_RS18565

37. Phosphofructokinase, EC 2.7.1.11
   ATP + D-Tagatose 6-phosphate -> ADP + proton + D-Tagatose 1,6-biphosphate  (cytosol)
   Genes: (unknown gene and (WP_002590862.1 or HMPREF1082_RS05310 or WP_002589792.1 or HMPREF1082_RS14345)) or (HMPREF1082_RS16755 or WP_002591227.1 or WP_002590648.1 or WP_002574359.1 or HMPREF1082_RS23935 or HMPREF1082_RS19425 or WP_002574365.1 or WP_002564617.1 or HMPREF1082_RS28330 or HMPREF1082_RS23355 or WP_002565848.1 or HMPREF1082_RS19395 or HMPREF1082_RS12575 or WP_002592071.1) or WP_002577485.1 or (WP_002590206.1 or HMPREF1082_RS09185)

Subsystem: Glycolysis/gluconeogenesis